One subsystem of Caulobacter_AP07_pacbio.gbk_genome_proteins_newids (pranjan77/syncom_tests), a genome-scale metabolic model of an organism or community that the file does not name: 6 reactions and 1 gene.
The model file names no subsystems; reactions are grouped by the subsystem or pathway that their identifiers have in BiGG, VMH, KEGG or MetaCyc, so a group may be only a fragment of its pathway.

- L-Glutamate + H+ + Prephenate <=> L-Arogenate + 2-Oxoglutarate in the cytosol. Prephenate transaminase, no gene assigned.
- 3-(4-Hydroxyphenyl)pyruvate + H+ <=> 4-Hydroxyphenylacetaldehyde + CO2 in the cytosol. C4HP, no gene assigned.
- L-Phenylalanine <=> D-phenylalanine + 2 H+ in the cytosol. Phenylalanine racemase, no gene assigned.
- Pyrroloquinoline-quinone + Shikimate <=> 3-Dehydroshikimate + Reduced pyrroloquinoline-quinone in the cytosol. QSDH, no gene assigned.
- Pyrroloquinoline-quinone + Quinate <=> 3-Dehydroquinate + Reduced pyrroloquinoline-quinone in the cytosol. Quinate dehydrogenase  pyrroloquinoline quinone (EC 1.1.5.8, 1.1.99.25), encoded by Caulobacter_AP07_pacbio_PROKKA_04177.
- Nicotinamide adenine dinucleotide phosphate + Quinate <=> 3-Dehydroquinate + H+ + Nicotinamide adenine dinucleotide phosphate - reduced in the cytosol. Quinate dehydrogenase  NADP, no gene assigned.

Subsystem: Phenylalanine, tyrosine and tryptophan biosynthesis